C5-branched dibasic acid metabolism in Homo sapiens
Subsystem of Generic genome-scale metabolic model of Homo sapiens (QuantitativeBiology/ai-hackathon-humangem), a genome-scale metabolic model of Homo sapiens. It holds 9 reactions and 6 genes.

- cis-aconitate + H+ => CO2 + itaconate in the mitochondria. cis-aconitate carboxy-lyase (EC 4.1.1.6), encoded by ACOD1. PMID 23610393, 31548418. Closed in the default model.
- CoA + GTP + itaconate <=> GDP + itaconyl-CoA + Pi in the mitochondria. Itaconate:CoA ligase (GDP-forming) (EC 6.2.1.5), encoded by (SUCLG1 and SUCLG2) or (SUCLA2 and SUCLG1).
- ADP + itaconyl-CoA + Pi <=> ATP + CoA + itaconate in the mitochondria. Itaconate:CoA ligase (ADP-forming) (EC 6.2.1.5), encoded by (SUCLG1 and SUCLG2) or (SUCLA2 and SUCLG1).
- H2O + itaconyl-CoA => (3S)-citramalyl-CoA in the mitochondria. (3S)-citramalyl-CoA hydro-lyase (itaconyl-CoA-forming) (EC 4.2.1.56), encoded by AUH. PMID 29056341.
- (3S)-citramalyl-CoA <=> H2O + mesaconyl-CoA in the mitochondria. itaconyl-CoA hydratase ((3S)-citramalyl-CoA) (EC 4.2.1.56), no gene assigned.
- ADP + mesaconyl-CoA + Pi <=> ATP + CoA + mesaconate in the mitochondria. succinate-CoA ligase (ADP-forming) (mesaconyl-CoA) (EC 6.2.1.5), encoded by (SUCLG1 and SUCLG2) or (SUCLA2 and SUCLG1).
- CoA + GTP + mesaconate <=> GDP + mesaconyl-CoA + Pi in the mitochondria. succinate-CoA ligase (ADP-forming) (mesaconate) (EC 6.2.1.5), encoded by (SUCLG1 and SUCLG2) or (SUCLA2 and SUCLG1).
- H2O + mesaconyl-CoA => acetyl-CoA + pyruvate in the mitochondria. mesaconyl-CoA hydrolysis, no gene assigned.
- (3S)-citramalyl-CoA => acetyl-CoA + pyruvate in the mitochondria. (3S)-citramalyl-CoA pyruvate-lyase (acetyl-CoA-forming) (EC 4.1.3.25), encoded by CLYBL. PMID 24334609.

Genes: SUCLG1, SUCLG2, SUCLA2, AUH, CLYBL, ACOD1